Plant polysaccharide degradation in Salmonella enterica subsp enterica serovar Typhimurium str STm11
Subsystem of AGORA2 Salmonella enterica subsp enterica serovar Typhimurium str STm11, a genome-scale metabolic model of Salmonella enterica subsp enterica serovar Typhimurium str STm11, version 2.01. It holds 6 reactions and 4 genes.

- Apigenin 7-O-beta-D-glucoside + UDP-apiose <=> Apigenin 7-O-[beta-D-apiosyl-(1->2)-beta-D-glucoside] + H+ + UDP in the cytosol. UDP-apiose:apigenin 7-O-beta-D-glucoside 2-O-beta-D-apiofuranosyltransferase, encoded by B579_RS44695.
- Arabinotriose + 2 H2O => 3 L-arabinose in the periplasm. arabinotriose arabinosidase, periplasmatic, no gene assigned.
- L-arabinose + ATP <=> ADP + beta-L-Arabinose 1-phosphate in the cytosol. ATP:L-arabinose 1-phosphotransferase, encoded by B579_RS51065 or WP_000143970.1.
- H2O + Melibiose => D-Galactose + D-glucose in the cytosol. a-galactosidase (melibiose) (EC 3.2.1.22), encoded by B579_RS35725. MetaNetX MNXR93706.
- H2O + Stachyose <=> D-Galactose + Raffinose in the cytosol. a-galactosidase (stachyose) (EC 3.2.1.22), encoded by B579_RS35725. MetaNetX MNXR35877.
- H2O + Raffinose => D-Galactose + Sucrose in the cytosol. Raffinose galactohydrolase (EC 3.2.1.22), encoded by B579_RS35725. MetaNetX MNXR32322.

Genes: B579_RS44695, B579_RS51065, WP_000143970.1, B579_RS35725